1-Acyl-sn-glycero-3-phosphoglycerol (N-C16:0) metabolism (SMP0685300)

Organism: Alistipes finegoldii
Category: Metabolite Pathway / Metabolic
Propagated by homology from SMP0653502

Description:
The metabolism of 1-Acyl-sn-glycero-3-phosphoethanolamine compounds represents a tightly coordinated sequence of biosynthetic and degradative processes that connect lipid metabolism with central carbon pathways such as glycolysis. The pathway typically begins with the formation of glycerol 3-phosphate, generated through the NADPH-dependent reduction of dihydroxyacetone phosphate (DHAP) by glycerol-3-phosphate dehydrogenase, linking the lipid pathway to glycolytic intermediates. This glycerol 3-phosphate then serves as a foundational scaffold for phospholipid biosynthesis. In the first acylation step, glycerol-3-phosphate acyltransferase transfers an acyl group from a corresponding acyl-CoA (such as lauroyl-, myristoyl-, or palmitoyl-CoA) to the sn-1 position, producing a lysophosphatidic acid (LysoPA) species. A second acyl chain, typically unsaturated, is added at the sn-2 position by 1-acylglycerol-3-phosphate O-acyltransferase, forming a fully acylated phosphatidic acid (PA). This PA is then activated by CDP-diglyceride synthetase using cytidine triphosphate (CTP) to yield CDP-diacylglycerol (CDP-DG), a key intermediate in the biosynthesis of phospholipids. Through the action of phosphatidylserine synthase, L-serine is incorporated to form phosphatidylserine (PS), which is subsequently decarboxylated by phosphatidylserine decarboxylase to produce phosphatidylethanolamine (PE). This PE can then undergo N-acylation of its ethanolamine headgroup, catalyzed by phospholipase A1, which transfers an additional acyl group (often saturated) from an acyl-CoA to form 1-Acyl-sn-glycero-3-phosphoethanolamine (N-acyl-PE). At this point, the N-acyl-PE molecule may function as a membrane-associated signaling or structural lipid. However, it can also be routed back into central metabolism. Glycerophosphoryl diester phosphodiesterase hydrolyzes the compound to yield 1-acyl-sn-glycerol 3-phosphate, ethanolamine, and a proton. The liberated ethanolamine is further catabolized by ethanolamine ammonia-lyase, which converts it into acetaldehyde and ammonia. Acetaldehyde is then oxidized by acetaldehyde dehydrogenase in the presence of NAD⁺ and Coenzyme A to form acetyl-CoA, a core metabolic intermediate that feeds directly into the TCA cycle or glycolysis via the acetyl-CoA.